Peptidoglycan biosynthesis in Shewanella baltica
Subsystem of Shewanella_baltica_A7_bc53_testmultiplegenomes (TheMEMOLab/SalmonMicrobialGenomeAtlas_SMGA), a genome-scale metabolic model of Shewanella baltica. It holds 7 reactions and 6 genes.
The model file names no subsystems; reactions are grouped by the subsystem or pathway that their identifiers have in BiGG, VMH, KEGG or MetaCyc, so a group may be only a fragment of its pathway.

reaction | equation | compartment | EC | gene rule | PMID
R_rxn03141: UDP N acetylmuramoyl L alanyl D glutamyl L lysine alanyl D alanine | ATP + D-Alanyl-D-alanine + UDP-N-acetylmuramoyl-L-alanyl-gamma-D-glutamyl-L-lysine => H+ + ADP + Phosphate + UDP-N-acetylmuramoyl-L-alanyl-gamma-D-glutamyl-L-lysyl-D-alanyl-D-alanine | cytosol | 6.3.2.10 | Shewanella_baltica_A7_bc53__testmultiplegenomes.RAST.CDS.446 | -
R_rxn03903: UDPMurAcoyl L Ala D gamma Glu L Lys D Ala D Ala undecaprenyl phosphate phospho N acetylmuramoyl pentapeptide transferase | UDP-N-acetylmuramoyl-L-alanyl-gamma-D-glutamyl-L-lysyl-D-alanyl-D-alanine + Undecaprenyl phosphate <=> UMP + Undecaprenyl-diphospho-N-acetylmuramoyl-L-alanyl-gamma-D-glutamyl-L-lysyl-D-alanyl-D-alanine | cytosol | 2.7.8.13 | Shewanella_baltica_A7_bc53__testmultiplegenomes.RAST.CDS.447 | -
R_rxn03933: UDP N acetyl D glucosamine N acetyl alpha D muramyloyl L Ala gamma D Glu L Lys D Ala D Ala diphosphoundecaprenol 4 beta N acetylglucosaminlytransferase | UDP-N-acetyl-D-glucosamine + Undecaprenyl-diphospho-N-acetylmuramoyl-L-alanyl-gamma-D-glutamyl-L-lysyl-D-alanyl-D-alanine <=> UDP + Undecaprenyl-diphospho-N-acetylmuramoyl-(N-acetylglucosamine)-L-alanyl-gamma-D-glutamyl-L-lysyl-D-alanyl-D-alanine | cytosol | 2.4.1.227 | Shewanella_baltica_A7_bc53__testmultiplegenomes.RAST.CDS.450 | -
R_rxn03407: Undecaprenyl diphospho N acetylmuramoyl N acetylglucosamine L alanyl gamma D glutamyl L lysyl D alanyl D alanine ammonia ligase ADP forming | ATP + Ammonium + Undecaprenyl-diphospho-N-acetylmuramoyl-(N-acetylglucosamine)-L-alanyl-gamma-D-glutamyl-L-lysyl-D-alanyl-D-alanine => H+ + ADP + Phosphate + Undecaprenyl-diphospho-N-acetylmuramoyl-(N-acetylglucosamine)-L-alanyl-D-isoglutaminyl-L-lysyl-D-alanyl-D-alanine | cytosol | 6.3.5.- | Shewanella_baltica_A7_bc53__testmultiplegenomes.RAST.CDS.2616 or Shewanella_baltica_A7_bc53__testmultiplegenomes.RAST.CDS.342 | -
R_rxn03904: UDP N acetylmuramoyl L alanyl gamma D glutamyl meso 2 6 diaminopimeloyl D alanyl D alanine undecaprenyl phosphate phospho N acetylmuramoyl pentapeptide transferase | UDP-N-acetylmuramoyl-L-alanyl-D-glutamyl-meso-2,6-diaminopimeloyl-D-alanyl-D-alanine + Undecaprenyl phosphate <=> UMP + Undecaprenyl-diphospho-N-acetylmuramoyl-L-alanyl-D-glutamyl-meso-2,6-diaminopimeloyl-D-alanyl-D-alanine | cytosol | 2.7.8.13 | Shewanella_baltica_A7_bc53__testmultiplegenomes.RAST.CDS.447 | -
R_rxn03408: UDP N acetyl D glucosamine undecaprenyl diphospho N acetylmuramoyl L alanyl gamma D glutamyl meso 2 6 diaminopimeloyl D alanyl D alanine 4 beta N acetylglucosaminlytransferase | UDP-N-acetyl-D-glucosamine + Undecaprenyl-diphospho-N-acetylmuramoyl-L-alanyl-D-glutamyl-meso-2,6-diaminopimeloyl-D-alanyl-D-alanine <=> UDP + Undecaprenyl-diphospho-N-acetylmuramoyl-(N-acetylglucosamine)-L-ala-D-glu-meso-2,6-diaminopimeloyl-D-ala-D-ala | cytosol | 2.4.1.227 | Shewanella_baltica_A7_bc53__testmultiplegenomes.RAST.CDS.450 | -
R_rxn03901: undecaprenyl diphosphate phosphohydrolase | H2O + Undecaprenyl diphosphate => 2 H+ + Phosphate + Undecaprenyl phosphate | cytosol | 3.6.1.27 | Shewanella_baltica_A7_bc53__testmultiplegenomes.RAST.CDS.3557 | -

Genes: Shewanella_baltica_A7_bc53__testmultiplegenomes.RAST.CDS.446, Shewanella_baltica_A7_bc53__testmultiplegenomes.RAST.CDS.2616, Shewanella_baltica_A7_bc53__testmultiplegenomes.RAST.CDS.342, Shewanella_baltica_A7_bc53__testmultiplegenomes.RAST.CDS.450, Shewanella_baltica_A7_bc53__testmultiplegenomes.RAST.CDS.3557, Shewanella_baltica_A7_bc53__testmultiplegenomes.RAST.CDS.447